Pathway: ABC transporters - Azoarcus olearius DQS-4
KEGG pathway aoa02010
Organism: Azoarcus olearius DQS-4 (Prokaryotes > Bacteria > Betaproteobacteria > Azoarcus)
Derived from the reference map by orthology, which does not show that the pathway is active here.
Class: Environmental Information Processing > Membrane transport

[Interactions and regulation (reference wiring, genes placed by orthology)]
Sulfate/Thiosulfate is linked to the complex of dqs_1454 [cysA] + dqs_1455 [cysW] + dqs_1456 [cysU] + dqs_1457 [cysP] (relation type not given).
Orthophosphate is linked to the complex of dqs_1516 [pstB] + dqs_1515 [pstA] + dqs_1514 [pstC] + dqs_1513 [pstS]/dqs_0351 [pstS] (relation type not given).
Tungstate is linked to the complex of dqs_3063 [tupC] + dqs_3064 [tupB] + dqs_3984 [tupA] (relation type not given).
Nitrate/Nitrite/Cyanate is linked to the complex of dqs_2627 [nrtC]/dqs_1018 [nrtC] + dqs_2626 [nrtB]/dqs_1017 [nrtB] + dqs_2625 [nrtA]/dqs_1016 [nrtA] (relation type not given).
Lipopolysaccharide is linked to the complex of dqs_3739 [wzt] + dqs_3740 [wzm] (relation type not given).
Alkanesulfonate is linked to the complex of dqs_2528 [ssuB] + dqs_2529 [ssuC] + dqs_2530 [ssuA]/dqs_2532 [ssuA] (relation type not given).
L-Glutamate/L-Aspartate is linked to the complex of dqs_0450 [gltL] + dqs_0452 [gltJ] + dqs_0451 [gltK] + dqs_0453 [gltI] (relation type not given).
Lipo-oligosaccharide is linked to the complex of dqs_0372 [nodI] + dqs_0361 [nodJ] (relation type not given).
Fe3+ is linked to the complex of dqs_2340 [afuC]/dqs_3978 [afuC] + dqs_2339 [afuB]/dqs_3979 [afuB] + dqs_2338 [afuA]/dqs_3977 [afuA] (relation type not given).
Molybdate is linked to the complex of dqs_3986 [modC] + dqs_3987 [modB] + dqs_3988 [modA] (relation type not given).
L-Amino acid is linked to the complex of dqs_1450 [aapM] + dqs_1451 [aapQ] + dqs_1452 [aapJ] (relation type not given).
Lipoprotein is linked to the complex of dqs_1633 [lolD] + dqs_1632 [lolC_E_F] (relation type not given).
Lipopolysaccharide is linked to the complex of dqs_0515 [lptB] + dqs_3042 [lptG] + dqs_3043 [lptF] (relation type not given).
Heme is linked to the complex of dqs_4079 [ccmA] + dqs_4078 [ccmB] + dqs_4077 [ccmC] (relation type not given).
L-Valine/L-Leucine/L-Isoleucine is linked to the complex of dqs_0128 [livF] group (dqs_0128 [livF], dqs_3885 [livF], dqs_1239 [livF], dqs_0327 [livF], dqs_2148 [livF], dqs_3180 [livF], dqs_2654 [livF], dqs_3585 [livF]) + dqs_2655 [livG] group (dqs_2655 [livG], dqs_2147 [livG], dqs_0326 [livG], dqs_3181 [livG], dqs_3589 [livG], dqs_0127 [livG], dqs_3884 [livG], dqs_1238 [livG]) + dqs_2147 [livG] group (dqs_2655 [livG], dqs_2147 [livG], dqs_0326 [livG], dqs_0131 [livM], dqs_3883 [livM], dqs_1237 [livM], dqs_3971 [livM], dqs_3182 [livM], dqs_3587 [livM]) + dqs_3183 [livH] group (dqs_3183 [livH], dqs_2656 [livH], dqs_3588 [livH], dqs_0130 [livH], dqs_3882 [livH], dqs_1236 [livH], dqs_2146 [livH], dqs_0325 [livH], dqs_3972 [livH]) + dqs_3184 [livK] group (dqs_3184 [livK], dqs_1496 [livK], dqs_2653 [livK], dqs_3586 [livK], dqs_0129 [livK], dqs_3880 [livK], dqs_3881 [livK], dqs_1240 [livK], dqs_2145 [livK], dqs_0324 [livK], dqs_3970 [livK]) (relation type not given).
Urea is linked to the complex of dqs_0747 [urtE] + dqs_0746 [urtD] + dqs_0745 [urtC] + dqs_0744 [urtB] + dqs_0743 [urtA] (relation type not given).
Phospholipid is linked to the complex of dqs_1388 [mlaF]/dqs_0876 [mlaF]/dqs_1842 [mlaF] + dqs_1389 [mlaE]/dqs_0877 [mlaE]/dqs_1841 [mlaE] + dqs_0577 [mlaC]/dqs_0880 [mlaC] + dqs_1387 [mlaD]/dqs_0878 [mlaD]/dqs_1843 [mlaD] + dqs_0881 [mlaB] (relation type not given).
Adenosine/Inosine/Uridine is linked to the complex of dqs_0218 [bmpA] + dqs_2349 [nupC] + dqs_2347 [nupA] + dqs_2348 [nupB] (relation type not given).
Zinc cation/Manganese/Fe2+ is linked to the complex of dqs_1331 [troB] + dqs_1333 [troD] + dqs_1332 [troC] + dqs_1330 [troA] (relation type not given).
Cobalt ion is linked to the complex of dqs_2354 [cbiQ] + dqs_2353 [cbiM] + dqs_2355 [cbiO] (relation type not given).
Nickel is linked to the complex of dqs_2354 [cbiQ] + dqs_2353 [cbiM] + dqs_2355 [cbiO] + dqs_2351 [cbiK] (relation type not given).

[Genes]
dqs_1457: putative sulfate transport system substrate-binding protein [K02048]
dqs_2406: putative sulfate-binding protein [K23163]
dqs_2493: putative periplasmic sulfate-binding protein [K23163]
dqs_1456: sulfate transporter permease [K02046]
dqs_1455: putative sulfate transport system permease [K02047]
dqs_1454: putative sulfate transport ATP-binding protein [K02045; EC 7.3.2.3]
dqs_3984: tungstate ABC transporter permease [K05772]
dqs_3064: tungstate permease [K05773]
dqs_3063: tungstate ATP-binding protein [K06857; EC 7.3.2.6]
dqs_2625: hypothetical protein [K15576]
dqs_1016: nitrate transport system periplasmic-binding protein [K15576]
dqs_2626: nitrate ABC transporter, permease [K15577]
dqs_1017: putative nitrate transport system permease [K15577]
dqs_2627: nitrate ABC transporter, ATP-binding protein C and D [K15578; EC 7.3.2.4]
dqs_1018: putative nitrate transport system ATP-binding protein [K15578; EC 7.3.2.4]
dqs_2530: ABC transporter substrate-binding protein [K15553]
dqs_2532: aliphatic sulfonate ABC transporter substrate-binding protein [K15553]
dqs_2529: ABC-type transporter membrane permease [K15554]
dqs_2528: ABC transporter-like protein [K15555; EC 7.6.2.14]
dqs_3988: putative molybdate transport system periplasmic-binding protein [K02020]
dqs_3987: putative molybdenum transport system permease [K02018]
dqs_3986: putative molybdenum transport system ATP-binding protein [K02017; EC 7.3.2.5]
dqs_2338: putative iron transport system substrate-binding protein [K02012]
dqs_3977: putative ferric transport system periplasmic-binding protein [K02012]
dqs_2339: iron (III) transport system permease [K02011]
dqs_3979: putative ferrric transport system permease [K02011]
dqs_2340: putative iron (III) transport system ATP-binding protein [K02010; EC 7.2.2.7]
dqs_3978: Fe3+-transporting ATPase [K02010; EC 7.2.2.7]
dqs_0577: hypothetical protein [K07323]
dqs_0880: hypothetical protein [K07323]
dqs_1387: hypothetical protein [K02067]
dqs_0878: hypothetical protein [K02067]
dqs_1843: hypothetical protein [K02067]
dqs_1389: putative ABC transporter permease [K02066]
dqs_0877: hypothetical protein [K02066]
dqs_1841: hypothetical protein [K02066]
dqs_0881: hypothetical protein [K07122]
dqs_1388: putative ABC transporter ATP-binding protein [K02065]
dqs_0876: ABC transporter ATP-binding protein [K02065]
dqs_1842: putative ABC transporter ATP-binding protein [K02065]
dqs_0218: lipoprotein [K07335]
dqs_2348: ABC transporter permease [K23535]
dqs_2349: ABC transporter permease [K23536]
dqs_2347: hypothetical protein [K23537]
dqs_1513: phosphate-binding periplasmic protein [K02040]
dqs_0351: putative phosphate-binding periplasmic protein [K02040]
dqs_1514: phosphate transporter permease subunit PstC [K02037]
dqs_1515: phosphate ABC transporter permease [K02038]
dqs_1516: phosphate ABC transporter ATP-binding protein [K02036; EC 7.3.2.1]
dqs_0453: putative glutamine-binding protein [K10001]
dqs_0451: putative glutamine transport permease [K10002]
dqs_0452: putative glutamine transport permease [K10003]
dqs_0450: glutamine transport ATP-binding protein [K10004; EC 7.4.2.1]
dqs_1452: putative amino acid-binding protein [K09969]
dqs_1451: putative amino acid permease [K09970]
dqs_1450: putative amino acid permease [K09971]
dqs_3184: putative leucine-specific binding protein [K01999]
dqs_1496: extracellular ligand binding protein [K01999]
dqs_2653: putative leucine-specific binding protein [K01999]
dqs_3586: branched chain amino acid ABC transporter periplasmic protein [K01999]
dqs_0129: ABC transporter substrate-binding protein [K01999]
dqs_3880: leucine-specific binding protein [K01999]
dqs_3881: leucine-specific binding protein [K01999]
dqs_1240: ABC transporter substrate-binding protein [K01999]
dqs_2145: putative Leu/Ile/Val-binding protein [K01999]
dqs_0324: ABC transporter substrate-binding protein [K01999]
dqs_3970: putative leucine-specific binding protein [K01999]
dqs_3183: ABC transporter permease [K01997]
dqs_2656: ABC transporter permease [K01997]
dqs_3588: ABC transporter permease [K01997]
dqs_0130: ABC transporter permease [K01997]
dqs_3882: ABC transporter permease [K01997]
dqs_1236: ABC transporter permease [K01997]
dqs_2146: ABC transporter permease [K01997]
dqs_0325: ABC transporter permease [K01997]
dqs_3972: ABC transporter permease [K01997]
dqs_2655: branched-chain amino acid ABC transporter [K01995, K01998]
dqs_2147: branched-chain amino acid ABC transporter [K01995, K01998]
dqs_0326: branched-chain amino acid ABC transporter [K01995, K01998]
dqs_0131: putative branched-chain amino acid transport permease [K01998]
dqs_3883: putative branched-chain amino acid transport permease [K01998]
dqs_1237: putative branched-chain amino acid transport permease [K01998]
dqs_3971: putative branched-chain amino acid transport permease [K01998]
dqs_3182: putative branched-chain amino acid transport permease [K01998]
dqs_3587: putative branched-chain amino acid transport permease [K01998]
dqs_3181: ABC transporter ATP-binding protein [K01995]
dqs_3589: ABC transporter ATP-binding protein [K01995]
dqs_0127: ABC transporter ATP-binding protein [K01995]
dqs_3884: ABC transporter ATP-binding protein [K01995]
dqs_1238: ABC transporter ATP-binding protein [K01995]
dqs_0128: ABC transporter ATP-binding protein [K01996]
dqs_3885: ABC transporter ATP-binding protein [K01996]
dqs_1239: ABC transporter ATP-binding protein [K01996]
dqs_0327: ABC transporter ATP-binding protein [K01996]
dqs_2148: ABC transporter ATP-binding protein [K01996]
dqs_3180: ABC transporter ATP-binding protein [K01996]
dqs_2654: ABC transporter ATP-binding protein [K01996]
dqs_3585: ABC transporter ATP-binding protein [K01996]
dqs_0743: putative aliphatic amidase expression-regulating protein [K11959]
dqs_0744: ABC transporter permease [K11960]
dqs_0745: ABC transporter membrane protein [K11961]
dqs_0746: ABC transporter ATP-binding protein [K11962]
dqs_0747: ABC transporter ATP-binding protein [K11963]
dqs_1330: putative periplasmic solute binding protein [K11707]
dqs_1332: putative manganese transport system permease [K11708]
dqs_1333: putative manganese transport system permease [K11709]
dqs_1331: putative manganese transport system ATP-binding protein [K11710; EC 7.2.2.5]
dqs_2353: cobalt transport protein CbiM [K02007]
dqs_2354: putative cobalt transport system permease [K02008]
dqs_2355: putative cobalt transport system ATP-binding protein [K02006]
dqs_2351: putative cobalt transport system periplasmic-binding protein [K10094]
dqs_2352: hypothetical protein [K16915]
dqs_3740: putative ABC polysaccharide exporter permease [K09690]
dqs_3739: putative polysaccharide export transport system ATP-binding protein [K09691; EC 7.5.2.14]
dqs_0361: ABC transporter permease NodJ [K09694]
dqs_0372: ABC transporter ATP-binding protein [K09695]
dqs_1632: putative lipoprotein transporter permease [K09808]
dqs_1633: lipoprotein releasing system ATP-binding protein [K09810; EC 7.6.2.-]
dqs_4076: heme exporter protein D [K02196]
dqs_4077: heme exporter protein C [K02195]
dqs_4078: heme exporter protein B [K02194]
dqs_4079: cytochrome c biogenesis protein CcmA [K02193; EC 7.6.2.5]
dqs_3043: hypothetical protein [K07091]
dqs_3042: integral membrane protein [K11720]
dqs_0515: ABC transporter ATPase [K06861; EC 7.5.2.5]
dqs_3239: putative copper transport system permease [K19341]
dqs_3240: putative copper transport system ATP-binding protein [K19340]
dqs_0843: cell division protein FtsX [K09811]
dqs_0842: cell division ATP-binding protein FtsE [K09812]
dqs_2446: Lipid A export ATP-binding/permease [K11085; EC 7.5.2.6]
dqs_3715: lipid A export ATP-binding/permease [K11085; EC 7.5.2.6]
dqs_0464: composite transport ATP-binding permase [K24821]
dqs_0729: ABC transporter permease and ATP-binding protein [K18893]
dqs_0715: toxin secretion ABC transporter permease and ATP-binding protein [K12541]
dqs_0680: ABC transporter ATP-binding protein/permease [K05685; EC 7.6.2.-]
dqs_2442: ABC transporter, ATP-binding cassette [K02471]
